Path2Models BMID000000142672: Sulfur metabolism
Organism: Sinorhizobium meliloti Rm41
13 reactions and 15 genes.
The model assigns no subsystems; reactions are grouped by the KEGG pathway of their KEGG reaction, so a group may be only a fragment of its pathway. Arrows are two-way because the pipeline did not curate directions.

1. O3-acetyl-L-serine:hydrogen-sulfide 2-amino-2-carboxyethyltransferase, EC 2.5.1.47, 2.5.1.49, 2.5.1.65, 4.2.99.8
   acetate + L-cysteine zwitterion <-> O-acetyl-L-serine zwitterion + hydrogen sulfide  (intracellular)
   Genes: BN406_01356 or BN406_03471

2. acetyl-CoA:L-serine O-acetyltransferase, EC 2.3.1.30
   CoA + O-acetyl-L-serine zwitterion <-> acetyl-CoA(4-) + L-serine  (intracellular)
   Genes: BN406_01215

3. O4-succinyl-L-homoserine:hydrogen sulfide S-(3-amino-3-carboxypropyl)transferase, EC 2.5.1.-, 2.5.1.48, 4.2.99.9
   O-succinyl-L-homoserinate(1-) + hydrogen sulfide <-> homocysteine zwitterion + succinate(2-)  (intracellular)
   Genes: BN406_00155

4. hydrogen-sulfide:NADP+ oxidoreductase, EC 1.8.1.2, 1.8.2.2
   3 H2O + 3 NADP(+) + hydrogen sulfide <-> 3 H(+) + 3 NADPH + HSO(3)(-)  (intracellular)
   Genes: BN406_01202

5. adenosine 3',5'-bisphosphate,sulfite:oxidized-thioredoxin oxidoreductase (3'-phosphoadenosine-5'-phosphosulfate -forming), EC 1.8.4.8
   H(+) + thioredoxin disulfide + adenosine 3',5'-bisphosphate + HSO(3)(-) <-> thioredoxin + 3'-phosphoadenosine-5'-phosphosulfate  (intracellular)
   Genes: BN406_00600

6. ATP:adenylylsulfate 3'-phosphotransferase, EC 2.7.1.25
   H(+) + 3'-phosphoadenosine-5'-phosphosulfate + ADP <-> adenosine 5'-phosphosulfate + ATP  (intracellular)
   Genes: BN406_04266 or BN406_05924 or BN406_02335 or BN406_05923

7. ATP:sulfate adenylyltransferase, EC 2.7.7.4
   H(+) + ATP + sulfate <-> diphosphate(3-) + adenosine 5'-phosphosulfate  (intracellular)
   Genes: BN406_00598 or BN406_00599 or BN406_04265 or BN406_04266 or BN406_05924 or BN406_05925

8. 3'-Phospho-5'-adenylyl sulfate 3'-phosphohydrolase, EC 3.1.3.7
   H2O + 3'-phosphoadenosine-5'-phosphosulfate <-> adenosine 5'-phosphosulfate + phosphate  (intracellular)
   Genes: BN406_02335 or BN406_05923 or BN406_04266 or BN406_05924

9. ADP:sulfate adenylyltransferase, EC 2.7.7.5
   H(+) + sulfate + ADP <-> adenosine 5'-phosphosulfate + phosphate  (intracellular)
   Genes: BN406_00598 or BN406_00599 or BN406_04265 or BN406_04266 or BN406_05924 or BN406_05925

10. Adenylylsulfate sulfohydrolase, EC 3.6.2.1
   H2O + adenosine 5'-phosphosulfate <-> 2 H(+) + AMP + sulfate  (intracellular)
   Genes: BN406_00598 or BN406_00599 or BN406_04265 or BN406_04266 or BN406_05924 or BN406_05925

11. Hydrogen-sulfide:ferredoxin oxidoreductase, EC 1.8.7.1
   8 H(+) + 3 reduced ferredoxin + HSO(3)(-) <-> 3 oxidized ferredoxin + 3 H2O + hydrogen sulfide  (intracellular)
   Genes: BN406_01202

12. hydrogen-sulfide:acceptor oxidoreductase, EC 1.8.99.1
   3 H2O + hydrogen sulfide + an oxidized electron acceptor <-> 6 H(+) + AH2 + HSO(3)(-)  (intracellular)
   Genes: BN406_01202

13. Succinyl-CoA:L-homoserine O-succinyltransferase, EC 2.3.1.46
   CoA + O-succinyl-L-homoserinate(1-) <-> L-homoserine zwitterion + succinyl-CoA(5-)  (intracellular)
   Genes: BN406_02980

Genes: BN406_00598, BN406_00599, BN406_04265, BN406_04266, BN406_05924, BN406_05925, BN406_02335, BN406_05923, BN406_00155, BN406_01356, BN406_03471, BN406_01215, BN406_02980, BN406_00600, BN406_01202